One subsystem of 423212.4 (emmamglass/PATHGENN), a genome-scale metabolic model of Legionella pneumophila 2300/99 Alcoy: 31 reactions and 37 genes.
The model file names no subsystems; reactions are grouped by the subsystem or pathway that their identifiers have in BiGG, VMH, KEGG or MetaCyc, so a group may be only a fragment of its pathway.
The model names genes by KEGG entries, such as lpc:LPC_0929. These are probably homologs, not this organism's own genes.

1. D-Aspartate:2-oxoglutarate aminotransferase, EC 2.6.1.21
   D-Aspartate + 4-Hydroxy-2-oxoglutarate ⇌ 4-Hydroxy-L-glutamate + Oxaloacetate  (cytosol)
   Genes: lpc:LPC_0929

2. L-erythro-4-Hydroxyglutamate:NAD+ oxidoreductase, EC 1.5.1.12, 1.5.99.8
   NADH + 2 H+ + 4-Hydroxy-L-glutamate ⇌ L-4-Hydroxyglutamatesemialdehyde + H2O + NAD  (cytosol)
   Genes: lpn:lpg1696

3. 4-Guanidinobutanamide amidohydrolase, EC 3.5.1.4
   4-Guanidinobutanamide + H2O → 4-Guanidinobutanoate + NH3  (cytosol)
   Genes: lagg:B0E33_10030 or lpc:LPC_1824 or lpc:LPC_3137 or vei:Veis_0353

4. ARGININE-DEIMINASE-RXN, EC 3.5.3.6
   H2O + L-Arginine → NH3 + Citrulline  (cytosol)
   Genes: amic:Ami3637_09000

5. N-acetyl-L-citrulline amidohydrolase, EC 3.5.1.16
   N-Acetyl-L-citrulline + H2O ⇌ Acetate + Citrulline  (cytosol)
   Genes: lpc:LPC_0629 or hje:HacjB3_18478

6. 2-N-acetyl-L-ornithine amidohydrolase, EC 3.5.1.14, 3.5.1.16
   N-Acetylornithine + H2O ⇌ Acetate + Ornithine  (cytosol)
   Genes: lpc:LPC_0629 or hje:HacjB3_18478

7. Carbamoyl-phosphate:L-ornithine carbamoyltransferase, EC 2.1.3.3
   Ornithine + Carbamoylphosphate → Citrulline + Phosphate + H+  (cytosol)
   Genes: lpc:LPC_2850 or csci:HDCHBGLK_00892 or rgn:RGna_12855

8. L-Ornithine Ammonia-Lyase (Cyclizing; L-Proline-Forming), EC 4.3.1.12
   Ornithine → L-Proline + NH3  (cytosol)
   Genes: lpa:lpa_03151 or car:cauri_1343

9. 1-pyrroline-5-carboxylate reductase, EC 1.5.1.2
   L-Proline + NADP ⇌ 1-Pyrroline-5-carboxylate + NADPH + 2 H+  (cytosol)
   Genes: fpla:A4U99_07255 or aka:TKWG_11425 or lpa:lpa_02939

10. 1-pyrroline-5-carboxylate reductase, EC 1.5.1.2
   NAD + L-Proline ⇌ NADH + 2 H+ + 1-Pyrroline-5-carboxylate  (cytosol)
   Genes: fpla:A4U99_07255 or aka:TKWG_11425 or lpa:lpa_02939

11. N4-Acetylaminobutanal:NAD+ oxidoreductase, EC 1.2.1.3
   N4-Acetylaminobutanal + H2O + NAD ⇌ 4-Acetamidobutanoate + NADH + 2 H+  (cytosol)
   Genes: bxe:Bxe_A0172 or lpf:lpl1304

12. 4-Aminobutyraldehyde:NAD+ oxidoreductase, EC 1.2.1.3
   4-Aminobutanal + H2O + NADP ⇌ NADPH + 2 H+ + GABA  (cytosol)
   Genes: bxe:Bxe_A0172 or lpf:lpl1304

13. 1-pyrroline dehydrogenase, EC 1.2.1.-, 1.2.1.19, 1.2.1.3
   H2O + NAD + 4-Aminobutanal ⇌ NADH + 2 H+ + GABA  (cytosol)
   Genes: bxe:Bxe_A0172 or lpf:lpl1304

14. HPROa, EC 1.5.1.2
   trans-4-Hydroxy-L-proline + NAD ⇌ 3-Hydroxy-L-1-pyrroline-5-carboxylate + NADH + 2 H+  (cytosol)
   Genes: fpla:A4U99_07255 or aka:TKWG_11425 or lpa:lpa_02939

15. L-hydroxyproline dehydrogenase (NADP), EC 1.5.1.2
   NADP + trans-4-Hydroxy-L-proline ⇌ NADPH + 2 H+ + 3-Hydroxy-L-1-pyrroline-5-carboxylate  (cytosol)
   Genes: fpla:A4U99_07255 or aka:TKWG_11425 or lpa:lpa_02939

16. N-Succinyl-L-Glutamate 5-Semialdehyde:Nad+ Oxidoreductase, EC 1.2.1.-, 1.2.1.71
   N-Succinyl-L-glutamate 5-semialdehyde + H2O + NAD ⇌ N-Succinyl-L-glutamate + NADH + 2 H+  (cytosol)
   Genes: lpn:lpg1707

17. L-erythro-4-Hydroxyglutamate:2-oxoglutarate aminotransferase, EC 2.6.1.1, 2.6.1.23
   (2S,4R)-2-amino-4-hydroxypentanedioate + 2-Oxoglutarate ⇌ (2R)-2-hydroxy-4-oxopentanedioate + L-Glutamate  (cytosol)
   Genes: lpc:LPC_1936 or lpn:lpg0070

18. Amino-Acid N-Acetyltransferase, EC 2.3.1.1
   Acetyl-CoA + L-Glutamate → N-Acetyl-L-glutamate + CoA + H+  (cytosol)
   Genes: mmet:MCMEM_0634 or plut:EI981_21390 or hcl:NCTC13205_00348 or mhz:Metho_0296

19. ATP-L-glutamate 5-phosphotransferase, EC 2.7.2.11
   ATP + L-Glutamate ⇌ L-Glutamyl 5-phosphate + ADP  (cytosol)
   Genes: lpa:lpa_02331

20. Glutamate-5-Semialdehyde Dehydrogenase, Glyoxysome, EC 1.2.1.41
   NADPH + H+ + L-Glutamyl 5-phosphate → L-Glutamate5-semialdehyde + NADP + Phosphate  (cytosol)
   Genes: lpa:lpa_02330

21. L-Glutamate 5-semialdehyde:NAD+ oxidoreductase, EC 1.2.1.88, 1.5.1.12
   H2O + NAD + L-Glutamate5-semialdehyde ⇌ NADH + L-Glutamate + 2 H+  (cytosol)
   Genes: lpn:lpg1696

22. 2-N-acetyl-L-ornithine:2-oxoglutarate 5-aminotransferase, EC 2.6.1.11
   2-Oxoglutarate + N-Acetylornithine ⇌ 2-Acetamido-5-oxopentanoate + L-Glutamate  (cytosol)
   Genes: lpn:lpg2968

23. AtPAO1, EC 1.5.3.16, 1.5.3.17
   H2O + O2 + Spermine → H2O2 + Spermidine + 3-Aminopropanal  (cytosol)
   Genes: cbd:CBUD_1418

24. Polyamine:Oxygen Oxidoreductase (3-Aminopropanal Or 3-Acetamidopropanal-Forming), EC 1.5.3.17
   H2O + O2 + Spermidine → H2O2 + Putrescine + 3-Aminopropanal  (cytosol)
   Genes: cbd:CBUD_1418

25. Acetyl-Coa:Putrescine N-Acetyltransferase, EC 2.3.1.57
   Acetyl-CoA + Putrescine → N-Acetylputrescine + CoA + H+  (cytosol)
   Genes: kos:KORDIASMS9_03165

26. Succinyl-Coa:L-Arginine N2-Succinyltransferase, EC 2.3.1.109
   L-Arginine + Succinyl-CoA → N2-Succinyl-L-arginine + CoA + H+  (cytosol)
   Genes: lpn:lpg1706

27. N2-Succinyl-L-Arginine Iminohydrolase (Decarboxylating), EC 2.6.1.69, 3.5.3.23
   2 H2O + 2 H+ + N2-Succinyl-L-arginine → N2-Succinyl-L-ornithine + CO2 + 2 NH3  (cytosol)
   Genes: lpn:lpg1708

28. ARGDC, EC 4.1.1.19
   L-Arginine + H+ ⇌ CO2 + Agmatine  (cytosol)
   Genes: lpc:LPC_0006

29. AGMATINE-DEIMINASE-RXN, EC 3.5.3.12
   Agmatine + H2O → N-Carbamoylputrescine + NH3  (cytosol)
   Genes: lpc:LPC_0005

30. N-Carbamoylputrescine amidohydrolase, EC 3.5.1.53
   N-Carbamoylputrescine + H2O + 2 H+ → CO2 + NH3 + Putrescine  (cytosol)
   Genes: lph:LPV_0009

31. Urea-1-carboxylate amidohydrolase, EC 3.5.1.54
   Allophanate + H2O + 3 H+ → 2 CO2 + 2 NH3  (cytosol)
   Genes: ndp:E2C04_14660

Genes: mmet:MCMEM_0634, plut:EI981_21390, hcl:NCTC13205_00348, mhz:Metho_0296, lpc:LPC_2850, csci:HDCHBGLK_00892, rgn:RGna_12855, lpc:LPC_0929, lagg:B0E33_10030, lpc:LPC_1824, lpc:LPC_3137, vei:Veis_0353, lpa:lpa_02331, amic:Ami3637_09000, bxe:Bxe_A0172, lpf:lpl1304, fpla:A4U99_07255, aka:TKWG_11425, lpa:lpa_02939, lpc:LPC_0629, hje:HacjB3_18478, lpn:lpg1707, lpc:LPC_1936, lpn:lpg0070, lpa:lpa_03151, car:cauri_1343, lpc:LPC_0005, cbd:CBUD_1418, lpn:lpg1706, lpn:lpg2968, lpc:LPC_0006, lpn:lpg1708, lpa:lpa_02330, kos:KORDIASMS9_03165, ndp:E2C04_14660, lpn:lpg1696, lph:LPV_0009

Subsystem: Arginine and proline metabolism